One subsystem of 160.25 (emmamglass/Bacterial_Pathogens_GENRE_Database), a genome-scale metabolic model of Treponema pallidum: 12 reactions and 7 genes.
The model file names no subsystems; reactions are grouped by the subsystem or pathway that their identifiers have in BiGG, VMH, KEGG or MetaCyc, so a group may be only a fragment of its pathway.
Gene identifiers with a prefix, such as aym:YM304_37040, appear to be sequence matches in KEGG and can belong to other species.

- L-1-Lysophosphatidylethanolamine + H2O <=> Carboxylic acid + H+ + Glycerophosphoethanolamine in the cytosol. L-2-Lysophosphatidylethanolamine aldehydohydrolase (EC 3.1.1.5), encoded by aym:YM304_37040.
- L-2-Lysophosphatidylethanolamine + H2O <=> Carboxylic acid + H+ + Glycerophosphoethanolamine in the cytosol. 1-Acyl-sn-glycero-3-phosphoethanolamine aldehydohydrolase (EC 3.1.1.5), encoded by aym:YM304_37040.
- 2-Lysolecithin + H2O <=> Carboxylic acid + H+ + Glycerophosphocholine in the cytosol. 2-Lysophosphatidylcholine Acylhydrolase (EC 3.1.1.5), encoded by aym:YM304_37040.
- Glycerophosphocholine + H2O => Choline + H+ + Glycerol-3-phosphate in the cytosol. Sn-Glycero-3-Phosphocholine Glycerophosphohydrolase (EC 3.1.4.2, 3.1.4.46), encoded by tpa:TP_0257.
- Glycerol-3-phosphate + NAD <=> NADH + H+ + Glycerone-phosphate in the cytosol. 1.1.1.8-RXN (EC 1.1.1.94), encoded by tpa:TP_1009.
- NADP + Glycerol-3-phosphate <=> NADPH + H+ + Glycerone-phosphate in the cytosol. Glycerol-3-Phosphate Dehydrogenase (Nad(P)+)-(Nadp) (EC 1.1.1.94), encoded by tpa:TP_1009.
- CDP-diacylglycerol + Glycerol-3-phosphate <=> Phosphatidylglycerophosphate + CMP + H+ in the cytosol. CDPdiacylglycerol:sn-glycerol-3-phosphate 3-phosphatidyltransferase (EC 2.7.8.5), encoded by tpa:TP_0256 or tpa:TP_0730.
- H2O + Lecithin <=> H+ + Choline + 1,2-diacyl-sn-glycerol 3-phosphate in the cytosol. Phosphatidylcholine phosphatidohydrolase (EC 3.1.4.4), no gene assigned.
- CTP + 1,2-diacyl-sn-glycerol 3-phosphate <=> PPi + CDP-diacylglycerol in the cytosol. CTP:phosphatidate cytidyltransferase (EC 2.7.7.41), encoded by tpa:TP_0602.
- 3-Lysolecithin + H2O <=> Fatty acid + H+ + Glycerophosphocholine in the cytosol. 2-Acyl-sn-glycero-3-phosphocholine acylhydrolase (EC 3.1.1.5), encoded by aym:YM304_37040.
- Glycerophosphoethanolamine + H2O => Aminoethanol + H+ + Glycerol-3-phosphate in the cytosol. Glycerophosphodiester phosphodiesterase (Glycerophosphoethanolamine) (EC 3.1.4.2, 3.1.4.46), encoded by tpa:TP_0257.
- ps_BS + H+ <=> Phosphatidylethanolamine + CO2 in the cytosol. Phsophatidyl-L-serine carboxy-lyase (EC 4.1.1.65), encoded by laj:A0128_11655.

Subsystem: Glycerophospholipid metabolism